Organism: Saccharomyces cerevisiae S288C
Source: YMDB

## Proteins
Probable 1-acyl-sn-glycerol-3-phosphate acyltransferase (SLC1, YDL052C, P33333); Glycerol-3-phosphate O-acyltransferase 1 (GPT1, YBL011W, P32784); Glycerol-3-phosphate O-acyltransferase 2 (GPT2, YKR067W, P36148); Lysophospholipid acyltransferase (ALE1, YOR175C, Q08548); CDP-diacylglycerol--glycerol-3-phosphate 3-phosphatidyltransferase (PGS1, YCL004W, P25578); Phosphatidate cytidylyltransferase (CDS1, YBR029C, P38221); Cardiolipin synthase (CRD1, YDL142C, Q07560); Lipase 5 (TGL5, YOR081C, Q12043); Lipase 4 (TGL4, YKR089C, P36165); Phosphatidylglycerophosphatase GEP4, mitochondrial (GEP4, YHR100C, P38812); Taz1p (N1NWI7); Cld1p (N1P9W4); Mitochondrial distribution and morphology protein 35 (MDM35, YKL053C-A, O60200); Mitochondrial distribution and morphology protein 10 (MDM10, YAL010C, P18409); Maintenance of mitochondrial morphology protein 1 (MMM1, YLL006W, P41800); Mitochondrial distribution and morphology protein 34 (MDM34, YGL219C, P53083); Phosphatidate cytidylyltransferase, mitochondrial (TAM41, YGR046W, P53230); Protein UPS1, mitochondrial (UPS1, YLR193C, Q05776); Lysophosphatidic acid:oleoyl-CoA acyltransferase 1 (LOA1, YPR139C, Q06508); Mitochondrial distribution and morphology protein 12 (MDM12, YOL009C, Q92328)

## Metabolites
Coenzyme A; Glycerol 3-phosphate; Pyrophosphate; LPA(16:0/0:0); Cytidine triphosphate; Palmityl-CoA; Dihydroxyacetone phosphate; Cytidine monophosphate; NADPH; NADP; hexadec-2-enoyl-CoA; palmitoyl-CoA; hydron; water; phosphate; PA(16:0/16:1(9Z)); CL(12:0/16:1(11Z)/18:1(11Z)/26:1(11Z)); 1-MLCL(0:0/16:0/16:0/16:0); 2-MLCL(16:0/16:0/16:0/0:0); CDP-DG(12:0/16:1(11Z)); CDP-DG(18:1(11Z)/26:1(11Z)); PA(12:0/16:1(11Z)); PGP(16:0/16:0); PG(16:0/16:0); Glycerone phosphate

## Reactions of these enzymes among the pathway's metabolites
1. PA(12:0/16:1(11Z)) + Hydrogen Ion + Cytidine triphosphate => Pyrophosphate + CDP-DG(12:0/16:1(11Z)); enzyme: Phosphatidate cytidylyltransferase (CDS1), Phosphatidate cytidylyltransferase, mitochondrial (TAM41)
2. CDP-DG(12:0/16:1(11Z)) + Glycerol 3-phosphate => PGP(16:0/16:0) + Hydrogen Ion + Cytidine monophosphate; enzyme: CDP-diacylglycerol--glycerol-3-phosphate 3-phosphatidyltransferase (PGS1)
3. PGP(16:0/16:0) + water => phosphate + PG(16:0/16:0); enzyme: Phosphatidylglycerophosphatase GEP4, mitochondrial (GEP4)
4. PG(16:0/16:0) + CDP-DG(18:1(11Z)/26:1(11Z)) => Cytidine monophosphate + Hydrogen Ion + CL(12:0/16:1(11Z)/18:1(11Z)/26:1(11Z)); enzyme: Cardiolipin synthase (CRD1)
5. CL(12:0/16:1(11Z)/18:1(11Z)/26:1(11Z)) => 1-MLCL(0:0/16:0/16:0/16:0); enzyme: Cld1p (N1P9W4)
6. 2-MLCL(16:0/16:0/16:0/0:0) => CL(12:0/16:1(11Z)/18:1(11Z)/26:1(11Z)); enzyme: Taz1p (N1NWI7)

Pathway: Cardiolipin Biosynthesis CL(12:0/16:1(11Z)/18:1(11Z)/26:1(11Z)) (PW007355)